One subsystem of Path2Models BMID000000142459, a genome-scale metabolic model of Octadecabacter arcticus 238: 43 reactions and 51 genes.
The model assigns no subsystems; reactions are grouped by the KEGG pathway of their KEGG reaction, so a group may be only a fragment of its pathway. Arrows are two-way because the pipeline did not curate directions.

- L-argininium(1+) + fumarate(2-) <-> (N(omega)-L-arginino)succinate(1-) in the intracellular. 2-(Nomega-L-arginino)succinate arginine-lyase (fumarate-forming) (EC 4.3.2.1), encoded by OA238_c37380.
- H(+) + diphosphate(3-) + AMP + (N(omega)-L-arginino)succinate(1-) <-> L-citrulline zwitterion + ATP + L-aspartate(1-) in the intracellular. L-Citrulline:L-aspartate ligase (AMP-forming) (EC 6.3.4.5), encoded by OA238_c44430.
- H2O + N-acetyl-L-citrullinate <-> L-citrulline zwitterion + acetate in the intracellular. N-acetyl-L-citrulline amidohydrolase (EC 3.5.1.16, 3.5.1.-), encoded by OA238_c25340.
- H2O + N(2)-acetyl-L-ornithine zwitterion <-> L-ornithinium(1+) + acetate in the intracellular. N2-Acetyl-L-ornithine amidohydrolase (EC 3.5.1.14, 3.5.1.16), encoded by OA238_c25340 or OA238_c44740.
- H2O + L-argininium(1+) <-> L-ornithinium(1+) + urea in the intracellular. L-Arginine amidinohydrolase (EC 3.5.3.1), encoded by OA238_c21320.
- L-ornithinium(1+) + N-acetyl-L-glutamate(2-) <-> N(2)-acetyl-L-ornithine zwitterion + L-glutamate in the intracellular. N2-Acetyl-L-ornithine:L-glutamate N-acetyltransferase (EC 2.3.1.35), encoded by OA238_c44740 or OA238_c25340.
- 2-oxoglutarate + N(2)-acetyl-L-ornithine zwitterion <-> 2-acetamido-5-oxopentanoate + L-glutamate in the intracellular. N2-Acetyl-L-ornithine:2-oxoglutarate aminotransferase (EC 2.6.1.11), encoded by OA238_c33410.
- H(+) + N-acetyl-L-gamma-glutamyl phosphate(3-) + NADPH <-> 2-acetamido-5-oxopentanoate + NADP(+) + phosphate in the intracellular. N-acetyl-L-glutamate-5-semialdehyde:NADP+ 5-oxidoreductase (phosphrylating) (EC 1.2.1.38), encoded by OA238_c11960.
- H2O + NADP(+) + L-glutamate <-> H(+) + NH4(+) + 2-oxoglutarate + NADPH in the intracellular. L-Glutamate:NADP+ oxidoreductase (deaminating) (EC 1.4.1.13, 1.4.1.2, 1.4.1.3, 1.4.1.4), encoded by OA238_c05790 or OA238_c45130 or OA238_c03790 or OA238_c06510 or OA238_c43650 or OA238_c43670.
- H2O + NAD(+) + L-glutamate <-> H(+) + NADH(2-) + NH4(+) + 2-oxoglutarate in the intracellular. L-glutamate:NAD+ oxidoreductase (deaminating) (EC 1.4.1.2, 1.4.1.3, 1.4.1.4), encoded by OA238_c05790 or OA238_c45130 or OA238_c03790 or OA238_c06510 or OA238_c43650 or OA238_c43670.
- 2-oxoglutarate + 4-hydroxy-L-glutamate(1-) <-> L-glutamate + D-4-hydroxy-2-oxoglutarate in the intracellular. L-erythro-4-hydroxyglutamate:2-oxoglutarate aminotransferase (EC 2.6.1.1, 2.6.1.23), encoded by OA238_c06510 or OA238_c37170.
- 4-hydroxy-L-glutamate(1-) + oxaloacetate <-> D-4-hydroxy-2-oxoglutarate + D-aspartate(1-) in the intracellular. D-Aspartate:2-oxoglutarate aminotransferase (EC 2.6.1.21), encoded by OA238_c37170 or OA238_c06510.
- pyruvate + glyoxylate <-> D-4-hydroxy-2-oxoglutarate in the intracellular. D-4-Hydroxy-2-oxoglutarate glyoxylate-lyase (EC 4.1.1.3, 4.1.2.14, 4.1.3.16), encoded by OA238_c23130.
- H(+) + L-glutamine zwitterion + ADP + phosphate <-> NH4(+) + ATP + L-glutamate in the intracellular. L-Glutamate:ammonia ligase (ADP-forming) (EC 6.3.1.2), encoded by OA238_c06990 or OA238_c07010 or OA238_c10560 or OA238_c26820 or OA238_c34370.
- 2 H2O + (S)-1-pyrroline-5-carboxylate + NAD(+) <-> H(+) + NADH(2-) + L-glutamate in the intracellular. (S)-1-pyrroline-5-carboxylate:NAD+ oxidoreductase (EC 1.5.1.-, 1.5.1.12), encoded by OA238_c09670.
- 2 H2O + (S)-1-pyrroline-5-carboxylate + NADP(+) <-> H(+) + NADPH + L-glutamate in the intracellular. (S)-1-pyrroline-5-carboxylate:NADP+ oxidoreductase (EC 1.5.1.12), encoded by OA238_c09670.
- H(+) + CoA + N-acetyl-L-glutamate(2-) <-> acetyl-CoA(4-) + L-glutamate in the intracellular. acetyl-CoA:L-glutamate N-acetyltransferase (EC 2.1.4.1, 2.3.1.1), encoded by OA238_c44740.
- H2O + L-glutamic 5-semialdehyde zwitterion + NAD(+) <-> 2 H(+) + NADH(2-) + L-glutamate in the intracellular. L-Glutamate 5-semialdehyde:NAD+ oxidoreductase (EC 1.5.1.12), encoded by OA238_c09670.
- ATP + L-glutamate <-> L-gamma-glutamyl phosphate(2-) + ADP in the intracellular. ATP:L-glutamate 5-phosphotransferase (EC 2.7.2.11), encoded by OA238_c18630 or OA238_c34250.
- H(+) + L-gamma-glutamyl phosphate(2-) + NADPH <-> L-glutamic 5-semialdehyde zwitterion + NADP(+) + phosphate in the intracellular. L-glutamate-5-semialdehyde:NADP+ 5-oxidoreductase (phosphorylating) (EC 1.2.1.41), encoded by OA238_c18640 or OA238_c34230.
- 2 H(+) + (S)-1-pyrroline-5-carboxylate + NADPH <-> L-proline + NADP(+) in the intracellular. L-Proline:NADP+ 5-oxidoreductase (EC 1.5.1.2), encoded by OA238_c33910 or OA238_c34240 or OA238_c09670.
- H(+) + H(+) + NADPH + 1-pyrroline-3-hydroxy-5-carboxylate <-> NADP(+) + trans-4-hydroxy-L-proline zwitterion in the intracellular. trans-4-Hydroxy-L-proline:NADP+ 5-oxidoreductase (EC 1.5.1.12, 1.5.1.2), encoded by OA238_c33910 or OA238_c34240.
- H(+) + H(+) + NADH(2-) + 1-pyrroline-3-hydroxy-5-carboxylate <-> NAD(+) + trans-4-hydroxy-L-proline zwitterion in the intracellular. trans-4-Hydroxy-L-proline:NAD+ 5-oxidoreductase (EC 1.5.1.12, 1.5.1.2), encoded by OA238_c33910 or OA238_c34240.
- H(+) + FADH2 + 1-pyrroline-3-hydroxy-5-carboxylate <-> trans-4-hydroxy-L-proline zwitterion + FAD in the intracellular. trans-4-Hydroxy-L-proline:(acceptor) oxidoreductase (EC 1.5.-.-, 1.5.1.12, 1.5.99.8), encoded by OA238_c33910 or OA238_c34240.
- H(+) + H(+) + NADH(2-) + (S)-1-pyrroline-5-carboxylate <-> L-proline + NAD(+) in the intracellular. L-Proline:NAD+ 5-oxidoreductase (EC 1.5.1.2, 1.5.99.8), encoded by OA238_c33910 or OA238_c34240 or OA238_c09670.
- 2 H2O + NAD(+) + 1-pyrroline-3-hydroxy-5-carboxylate <-> H(+) + NADH(2-) + 4-hydroxy-L-glutamate(1-) in the intracellular. L-1-Pyrroline-3-hydroxy-5-carboxylate:NAD+ oxidoreductase (EC 1.5.1.-, 1.5.1.12), encoded by OA238_c09670.
- 2 H2O + NADP(+) + 1-pyrroline-3-hydroxy-5-carboxylate <-> H(+) + 4-hydroxy-L-glutamate(1-) + NADPH in the intracellular. L-1-Pyrroline-3-hydroxy-5-carboxylate:NADP+ oxidoreductase (EC 1.5.1.12), encoded by OA238_c09670.
- H2O + L-4-hydroxyglutamate semialdehyde + NAD(+) <-> 2 H(+) + NADH(2-) + 4-hydroxy-L-glutamate(1-) in the intracellular. L-erythro-4-Hydroxyglutamate:NAD+ oxidoreductase (EC 1.5.1.12, 1.5.99.8), encoded by OA238_c09670.
- H(+) + AH2 + (S)-1-pyrroline-5-carboxylate <-> L-proline + an oxidized electron acceptor in the intracellular. L-proline:(acceptor) oxidoreductase (EC 1.5.99.8), encoded by OA238_c09670 or OA238_c33910 or OA238_c34240.
- H2O + a peptide <-> L-proline + a peptide in the intracellular. R00135 (EC 3.4.11.5), encoded by OA238_c44640.
- L-ornithinium(1+) <-> L-proline + NH4(+) in the intracellular. L-ornithine ammonia-lyase (cyclizing; L-proline-forming) (EC 4.3.1.12), encoded by OA238_c01190 or OA238_c05540 or OA238_c21340 or OA238_c23660.
- 2 H(+) + urea + H2O <-> CO(2) + 2 NH4(+) in the intracellular. Urea amidohydrolase (EC 3.5.1.5), encoded by OA238_c03340 or OA238_c03350 or OA238_c03360.
- H(+) + L-ornithinium(1+) <-> putrescine + CO(2) in the intracellular. L-ornithine carboxy-lyase (putrescine-forming) (EC 4.1.1.17), encoded by OA238_c25400.
- H2O + agmatinium(2+) <-> urea + putrescine in the intracellular. Agmatine amidinohydrolase (EC 3.5.3.11), encoded by OA238_c17800 or OA238_c21110 or OA238_c22740.
- putrescine + pyruvate <-> L-alanine zwitterion + 4-ammoniobutanal in the intracellular. putrescine:pyruvate aminotransferase (EC 2.6.1.-), encoded by OA238_c19480.
- pyruvate + L-argininium(1+) <-> 5-guanidino-2-oxopentanoate + L-alanine zwitterion in the intracellular. L-arginine:pyruvate aminotransferase (EC 2.6.1.84), encoded by OA238_c22200.
- H2O + creatine zwitterion <-> urea + sarcosine in the intracellular. Creatine amidinohydrolase (EC 3.5.3.3), encoded by OA238_c34120.
- H2O + 4-guanidiniumylbutanamide(1+) <-> 4-guanidinobutanoic acid zwitterion + NH4(+) in the intracellular. 4-Guanidinobutanamide amidohydrolase (EC 3.5.1.4), encoded by OA238_c47390.
- gamma-L-glutamylputrescinium(1+) + H2O + dioxygen <-> gamma-glutamyl-gamma-aminobutyraldehyde + NH4(+) + hydrogen peroxide in the intracellular. R07415 (EC 1.4.3.-), encoded by OA238_c19490.
- H(+) + NH4(+) + 4-acetamidobutanal + hydrogen peroxide <-> H(+) + N-acetylputrescinium + H2O + dioxygen in the intracellular. N-Acetylputrescine:oxygen oxidoreductase(deaminating)(flavin-containing) (EC 1.4.3.4), encoded by OA238_c17570 or OA238_c43840.
- H2O + L-glutamine zwitterion <-> NH4(+) + L-glutamate in the intracellular. L-Glutamine amidohydrolase (EC 1.4.1.13, 1.4.7.1, 3.5.1.2, 3.5.1.38, 4.3.3.6, 6.3.5.4, 6.3.5.5), encoded by OA238_c06990 or OA238_c07010 or OA238_c10560 or OA238_c26820 or OA238_c34370.
- ATP + N-acetyl-L-glutamate(2-) <-> N-acetyl-L-gamma-glutamyl phosphate(3-) + ADP in the intracellular. ATP:N-acetyl-L-glutamate 5-phosphotransferase (EC 2.7.2.8), encoded by OA238_c36560.
- 2 H(+) + N-carbamoylsarcosinate + ADP + phosphate <-> N-methylhydantoin + 2 H2O + ATP in the intracellular. N-Methylimidazolidine-2,4-dione amidohydrolase (ATP-hydrolysing) (EC 3.5.2.14), encoded by OA238_c03950 or OA238_c03960 or OA238_c42040 or OA238_c42050.

Subsystem: Arginine and proline metabolism